One subsystem of iFF708 (Sophlechim/Modelagem-in-silico-de-plataformas-microbianas-em-escala-gen-mica), a genome-scale metabolic model of Saccharomyces cerevisiae S288C: 4 reactions and 4 genes.

1. Glycogen [starch] synthase isoform 1, EC 2.4.1.11
   UDP-glucose_C15H24N2O17P2 → UDP_C9H14N2O12P2 + glycogen_C24H42O21  (cytosol)
   Genes: GSY1 [YFR015C]

2. Glycogen phosphorylase, EC 2.4.1.1
   phosphate_H3O4P + glycogen_C24H42O21 → D-glucose 1-phosphate_C6H13O9P  (cytosol)
   Genes: GPH1 [YPR160W]

3. 1,4-alpha-glucan-branching enzyme, EC 2.4.1.18
   phosphate_H3O4P + glycogen_C24H42O21 → D-glucose 1-phosphate_C6H13O9P  (cytosol)
   Genes: GLC3 [YEL011W]

4. Glycogen [starch] synthase isoform 2, EC 2.4.1.11
   UDP-glucose_C15H24N2O17P2 → UDP_C9H14N2O12P2 + glycogen_C24H42O21  (cytosol)
   Genes: GSY2 [YLR258W]

Subsystem: Glycogen metabolism